One subsystem of Klebsiella_1 (cgj-tang/MAMBO_MCMC_run), a genome-scale metabolic model of an organism or community that the file does not name: 7 reactions and 9 genes.
The model file names no subsystems; reactions are grouped by the subsystem or pathway that their identifiers have in BiGG, VMH, KEGG or MetaCyc, so a group may be only a fragment of its pathway.

reaction | equation | compartment | EC | gene rule | PMID
(S)-3-Hydroxyisobutyryl-CoA hydro-lyase | H2O + Methacrylyl-CoA ⇌ (S)-3-Hydroxyisobutyryl-CoA | cytosol_0 | 4.2.1.17 | (kb|g.2716.peg.4302) or (kb|g.2716.peg.356) | -
(2S,3S)-3-hydroxy-2-methylbutanoyl-CoA:NAD+ oxidoreductase | NAD + 2-methyl-3-hydroxy-butyryl-CoA ⇌ NADH + H+ + 2-Methylacetoacetyl-CoA | cytosol_0 | 1.1.1.178, 1.1.1.35 | unknown gene and ((kb|g.2716.peg.1526) or (kb|g.2716.peg.4302) or (kb|g.2716.peg.356)) | -
Propanoyl-CoA:acetyl-CoA C-acyltransferase | Acetyl-CoA + Propionyl-CoA ⇌ CoA + 2-Methylacetoacetyl-CoA | cytosol_0 | 2.3.1.16, 2.3.1.9 | (kb|g.2716.peg.4660) or (kb|g.2716.peg.465) or (kb|g.2716.peg.2479) or (kb|g.2716.peg.1540) or (kb|g.2716.peg.4435) | -
L-Leucine:2-oxoglutarate aminotransferase | 2-Oxoglutarate + L-Leucine ⇌ L-Glutamate + 4MOP | cytosol_0 | 2.6.1.42, 2.6.1.6, 2.6.1.67 | kb|g.2716.peg.4440 | -
L-Isoleucine:2-oxoglutarate aminotransferase | 2-Oxoglutarate + L-Isoleucine ⇌ L-Glutamate + 3MOP | cytosol_0 | 2.6.1.42 | kb|g.2716.peg.4440 | -
L-Valine:2-oxoglutarate aminotransferase | 2-Oxoglutarate + L-Valine ⇌ L-Glutamate + 3-Methyl-2-oxobutanoate | cytosol_0 | 2.6.1.42, 2.6.1.6 | kb|g.2716.peg.4440 | -
(2S,3S)-3-Hydroxy-2-methylbutanoyl-CoA hydro-liase | 2-methyl-3-hydroxy-butyryl-CoA ⇌ H2O + Tiglyl-CoA | cytosol_0 | 4.2.1.17 | (kb|g.2716.peg.4302) or (kb|g.2716.peg.356) | -

Genes: kb|g.2716.peg.4302, kb|g.2716.peg.356, kb|g.2716.peg.1526, kb|g.2716.peg.4440, kb|g.2716.peg.4660, kb|g.2716.peg.465, kb|g.2716.peg.2479, kb|g.2716.peg.1540, kb|g.2716.peg.4435

Subsystem: Valine, leucine and isoleucine degradation